Burkholderia.gladioli_7_model (LanCong07/maize): Leucine Fermentation
Organism: Burkholderia gladioli
5 reactions and 1 gene.
The model file names no subsystems; reactions are grouped by the subsystem or pathway that their identifiers have in BiGG, VMH, KEGG or MetaCyc, so a group may be only a fragment of its pathway.

1. H2CPD
   4-Methyl-2-oxopentanoate + 2 H+ + NADH -> (R)-2-hydroxyisocaproate + NAD+  (cytosol)

2. H2CT
   CoA + (R)-2-hydroxyisocaproate -> (R)-2-hydroxyisocaproyl-CoA + H2O  (cytosol)

3. H2CD
   (R)-2-hydroxyisocaproyl-CoA + H+ -> H2O + 2-Isocaprenoyl-CoA  (cytosol)

4. L2OA
   H+ + 2-Isocaprenoyl-CoA + NADH -> 2-Isocaproyl-CoA + NAD+  (cytosol)
   Genes: bin2_fa_45

5. ICCT
   H2O + 2-Isocaproyl-CoA -> CoA + H+ + Isocaproate  (cytosol)